Nucleotide salvage pathway in Salmonella enterica subsp enterica serovar Newport str Levine 15
Subsystem of AGORA2 Salmonella enterica subsp enterica serovar Newport str Levine 15, a genome-scale metabolic model of Salmonella enterica subsp enterica serovar Newport str Levine 15, version 2.01. It holds 4 reactions and 6 genes.

1. Adenine Phosphoribosyltransferase (ADPT), EC 2.4.2.7, 2.4.2.8
   Adenine + 5-Phospho-alpha-D-ribose 1-diphosphate => AMP + Diphosphate  (cytosol)
   Genes: SEENLE15_RS18330 or WP_000127350.1

2. Guanine Phosphoribosyltransferase (GUAPRT), EC 2.4.2.22, 2.4.2.7, 2.4.2.8
   Guanine + 5-Phospho-alpha-D-ribose 1-diphosphate => GMP + Diphosphate  (cytosol)
   Genes: SEENLE15_RS20040 or SEENLE15_RS19240

3. Hypoxanthine Phosphoribosyltransferase (Hypoxanthine) (HXPRT), EC 2.4.2.8
   Hypoxanthine + 5-Phospho-alpha-D-ribose 1-diphosphate => IMP + Diphosphate  (cytosol)
   Genes: SEENLE15_RS20040

4. uracil phosphoribosyltransferase (UPPRT), EC 2.4.2.9
   5-Phospho-alpha-D-ribose 1-diphosphate + uracil => Diphosphate + UMP  (cytosol)
   Genes: (SEENLE15_RS07090 or WP_000706208.1) and unknown gene

Genes: SEENLE15_RS18330, WP_000127350.1, SEENLE15_RS20040, SEENLE15_RS19240, SEENLE15_RS07090, WP_000706208.1